One subsystem of AGORA2 Streptococcus mutans 4SM1, a genome-scale metabolic model of Streptococcus mutans 4SM1, version 2.01: 9 reactions and 10 genes.

1. aconitase (half-reaction A, Citrate hydro-lyase), EC 4.2.1.3
   Citrate <-> cis-Aconitate + Water  (cytosol)
   Genes: (SMU22_RS03865 or WP_002272605.1) and unknown gene

2. aconitase (half-reaction B, Isocitrate hydro-lyase), EC 4.2.1.3
   cis-Aconitate + Water <-> Isocitrate  (cytosol)
   Genes: (SMU22_RS03865 or WP_002272605.1) and unknown gene

3. Isocitrate Dehydrogenase (NADP), EC 1.1.1.42
   Isocitrate + Nicotinamide adenine dinucleotide phosphate -> 2-Oxoglutarate + Carbon dioxide + Nicotinamide adenine dinucleotide phosphate - reduced  (cytosol)
   Genes: 857150.3.1114_7.peg

4. Citrate Lyase, EC 4.1.3.6
   Citrate -> Acetate + Oxaloacetate  (cytosol)
   Genes: SMU22_RS00545 or SMU22_RS00540 or SMU22_RS00550

5. ITP oxaloacetate carboxy lyase adding ITP phosphoenolpyruvate forming, irreversible
   ITP(3-) + Oxaloacetate -> Carbon dioxide + IDP(3-) + Phosphoenolpyruvate  (cytosol)
   Genes: SMU22_RS07970 or WP_002272405.1

6. Oxaloacetate synthase, reversible, EC 2.3.3.1, 2.3.3.3, 4.1.3.7
   Citrate + Coenzyme A + proton <-> Acetyl-CoA + Water + Oxaloacetate  (cytosol)
   Genes: 857150.3.1113.peg

7. phosphoenolpyruvate carboxykinase, EC 4.1.1.49
   ATP + Oxaloacetate -> ADP + Carbon dioxide + Phosphoenolpyruvate  (cytosol)
   Genes: SMU22_RS09230

8. fumarate reductase, EC 1.3.99.1
   2-Demethylmenaquinol 8 + Fumarate -> 2-Demethylmenaquinone 8 + Succinate  (cytosol)

9. fumarate reductase, EC 1.3.99.1
   Fumarate + Ubiquinol-8 -> Ubiquinone-8 + Succinate  (cytosol)

Genes: SMU22_RS03865, WP_002272605.1, SMU22_RS00545, SMU22_RS00540, SMU22_RS00550, 857150.3.1114_7.peg, SMU22_RS07970, WP_002272405.1, 857150.3.1113.peg, SMU22_RS09230

Subsystem: Citric acid cycle